Exchange and demand reactions in Neisseria gonorrhoeae FA 1090
Subsystem of Neisseria gonorrhoeae FA 1090 (ModelSEED/ProjectNotebooks), a genome-scale metabolic model of Neisseria gonorrhoeae FA 1090. It holds 44 reactions.

Boundary reactions, extracellular space, both ways: NH3; 2-Oxoglutarate; L-methionine R-oxide; Sulfate; CO2; Spermidine; L-Alanine; H2S2O3; L-Lactate; Uracil; Citrate; K+; Phosphate; O2; L-Methionine S-oxide; L-Methionine; Urea; L-Proline; Putrescine; Nitrate; Glycine; Thiamin; Cl-; L-Glutamine; fe3; H2O; Taurine; Zn2+; Cu2+; L-Glutamate; Mg; Co2+; D-Glucose; Na+; Galactose; Ca2+; HYXN; Fe2+; L-Malate; H+; Mn2+; D-Methionine; L-Tryptophan.
Boundary reactions, cytosol, both ways: Biomass.